One subsystem of Path2Models BMID000000140206, a genome-scale metabolic model of Cytophaga hutchinsonii (strain ATCC 33406 / NCIMB 9469): 3 reactions and 1 gene.
The model assigns no subsystems; reactions are grouped by the KEGG pathway of their KEGG reaction, so a group may be only a fragment of its pathway. Arrows are two-way because the pipeline did not curate directions.

reaction | equation | compartment | EC | gene rule | PMID
R08042 | H2O + 2-hydroxylamino-4,6-dinitrotoluene + 2 NAD(+) <=> 2 H(+) + 2 NADH(2-) + 2,4,6-trinitrotoluene | intracellular | 1.-.-.- | CHU_3487 | -
R08017 | 2 H(+) + 2 NADH(2-) + 2,4,6-trinitrotoluene <=> 4-hydroxylamino-2,6-dinitrotoluene + H2O + 2 NAD(+) | intracellular | 1.-.-.- | CHU_3487 | -
R08014 | 2 H(+) + 2,4,6-trinitrotoluene + 2 NADPH <=> 4-hydroxylamino-2,6-dinitrotoluene + H2O + 2 NADP(+) | intracellular | 1.-.-.-, 1.7.1.- | CHU_3487 | -

Subsystem: Nitrotoluene degradation